Bile acid biosynthesis in Homo sapiens
Subsystem of ecModel_batch (SysBioChalmers/EnzymeConstrained_humanModels), a genome-scale metabolic model of Homo sapiens. It holds 155 reactions and 58 genes.

1. Formation of 7-Ketolithocholate (7KLITCHOLc)
   H+ + NADPH + O2 + Chenodeoxycholate -> 2 H2O + NADP+ + 7-Ketolithocholate  (cytosol)

2. Formation of Ursodeoxycholate (HC02194c)
   H+ + NADPH + 7-Ketolithocholate -> NADP+ + ursodeoxycholate  (cytosol)

3. HMR_10128
   ATP + CoA + ursodeoxycholate -> AMP + PPi + ursodeoxycholoyl-CoA  (cytosol)

4. HMR_10130
   taurine + ursodeoxycholoyl-CoA -> CoA + tauroursodeoxycholate  (cytosol)

5. Transport of Bile Acid, Tauroursodeoxycholate, Active Transport (HC02195te)
   ATP [cytosol] + H2O [cytosol] + tauroursodeoxycholate [cytosol] -> ADP [cytosol] + H+ [cytosol] + Pi [cytosol] + tauroursodeoxycholate [extracellular]
   Genes: ABCC3

6. HMR_10131
   glycine + ursodeoxycholoyl-CoA -> CoA + glycoursodeoxycholate  (cytosol)

7. Transport of Bile Acid, Glycoursodeoxycholate, Active Transport (HC02196te)
   ATP [cytosol] + glycoursodeoxycholate [cytosol] + H2O [cytosol] -> ADP [cytosol] + glycoursodeoxycholate [extracellular] + H+ [cytosol] + Pi [cytosol]
   Genes: ABCC3

8. (No1) (HMR_1581No1)
   cholesterol [endoplasmic reticulum] + H+ [endoplasmic reticulum] + NADPH [endoplasmic reticulum] + O2 [endoplasmic reticulum] + 0.034722 prot_P22680 [extracellular] -> 7alpha-hydroxycholesterol [endoplasmic reticulum] + H2O [endoplasmic reticulum] + NADP+ [endoplasmic reticulum]
   Genes: CYP7A1

9. (No1) (HMR_1584No1)
   7alpha-hydroxycholesterol [endoplasmic reticulum] + NAD+ [endoplasmic reticulum] + 0.0015753 prot_Q9H2F3 [extracellular] -> 7alpha-hydroxycholest-4-en-3-one [endoplasmic reticulum] + H+ [endoplasmic reticulum] + NADH [endoplasmic reticulum]
   Genes: HSD3B7

10. (No1) (HMR_1589No1)
   7alpha-hydroxycholest-4-en-3-one [endoplasmic reticulum] + H+ [endoplasmic reticulum] + NADPH [endoplasmic reticulum] + O2 [endoplasmic reticulum] + 0.00061492 prot_Q9UNU6 [extracellular] -> 7alpha,12alpha-dihydroxycholest-4-en-3-one [endoplasmic reticulum] + H2O [endoplasmic reticulum] + NADP+ [endoplasmic reticulum]
   Genes: CYP8B1

11. Cholest-5-Ene-3Beta, 7Alpha-Diol:NAD+ 3-Oxidoreductase Bile Acid Biosynthesis (reversible) (No1) (r0672_REVNo1)
   7alpha-hydroxycholest-4-en-3-one [endoplasmic reticulum] + H+ [endoplasmic reticulum] + NADPH [endoplasmic reticulum] + 0.0015753 prot_Q9H2F3 [extracellular] -> 25-hydroxycholesterol [endoplasmic reticulum] + NADP+ [endoplasmic reticulum]
   Genes: HSD3B7

12. (No1) (HMR_1777No1)
   25-hydroxycholesterol [endoplasmic reticulum] + H+ [endoplasmic reticulum] + NADPH [endoplasmic reticulum] + O2 [endoplasmic reticulum] + 0.0084175 prot_O75881 [extracellular] -> cholest-5-ene-3beta,7alpha,25-triol [endoplasmic reticulum] + H2O [endoplasmic reticulum] + NADP+ [endoplasmic reticulum]
   Genes: CYP7B1

13. Cholest-5-Ene-3Beta, 7Alpha-Diol:NAD+ 3-Oxidoreductase Bile Acid Biosynthesis (No1) (r0672No1)
   25-hydroxycholesterol [endoplasmic reticulum] + NADP+ [endoplasmic reticulum] + 0.0015753 prot_Q9H2F3 [extracellular] -> 7alpha-hydroxycholest-4-en-3-one [endoplasmic reticulum] + H+ [endoplasmic reticulum] + NADPH [endoplasmic reticulum]
   Genes: HSD3B7

14. (No1) (HMR_1585No1)
   7alpha-hydroxycholesterol [endoplasmic reticulum] + NADP+ [endoplasmic reticulum] + 0.0015753 prot_Q9H2F3 [extracellular] -> 7alpha-hydroxycholest-4-en-3-one [endoplasmic reticulum] + H+ [endoplasmic reticulum] + NADPH [endoplasmic reticulum]
   Genes: HSD3B7

15. (No1) (HMR_1595No1)
   7alpha,12alpha-dihydroxycholest-4-en-3-one [cytosol] + H+ [cytosol] + NADPH [cytosol] + 0.0014245 prot_P51857 [extracellular] -> 7alpha,12alpha-dihydroxy-5beta-cholestan-3-one [cytosol] + NADP+ [cytosol]
   Genes: AKR1D1

16. (No1) (HMR_1599No1)
   7alpha,12alpha-dihydroxy-5beta-cholestan-3-one [cytosol] + H+ [cytosol] + NADPH [cytosol] + 0.0036075 prot_P42330 [extracellular] -> 5beta-cholestan-3alpha,7alpha,12alpha-triol [cytosol] + NADP+ [cytosol]
   Genes: AKR1C3

17. (No1) (HMR_1625No1)
   3alpha,7alpha,12alpha-trihydroxy-5beta-cholestanate [peroxisome] + ATP [peroxisome] + CoA [peroxisome] + 0.00017815 prot_Q9Y2P5 [extracellular] -> 25(R)THCA-CoA [peroxisome] + AMP [peroxisome] + PPi [peroxisome]
   Genes: SLC27A5

18. (No1) (HMR_1632No1)
   25(R)THCA-CoA [peroxisome] + 4.5612e-06 prot_Q9UHK6 [extracellular] -> 25(S)THCA-CoA [peroxisome]
   Genes: AMACR

19. (arm) (arm_HMR_1638)
   25(S)THCA-CoA + FADH2 + O2 -> pmet_HMR_1638  (peroxisome)
   Genes: ACOX3 or ACOX1

20. (No1) (HMR_1638No1)
   12.8601 prot_O15254 [extracellular] + pmet_HMR_1638 [peroxisome] -> 3alpha,7alpha,12alpha-trihydroxy-5beta-cholest-24-enoyl-CoA [peroxisome] + FAD [peroxisome] + 2 H2O [peroxisome]
   Genes: ACOX3

21. (No1) (HMR_1642No1)
   3alpha,7alpha,12alpha-trihydroxy-5beta-cholest-24-enoyl-CoA [peroxisome] + H2O [peroxisome] + 3.858e-09 prot_Q08426 [extracellular] + 3.858e-09 prot_P09110 [extracellular] + 3.858e-09 prot_P51659 [extracellular] -> (24R,25R)3alpha,7alpha,12alpha,24-tetrahydroxy-5beta-cholestanoyl-CoA [peroxisome]
   Genes: ACAA1 and EHHADH and HSD17B4

22. (No1) (HMR_1646No1)
   (24R,25R)3alpha,7alpha,12alpha,24-tetrahydroxy-5beta-cholestanoyl-CoA [peroxisome] + NAD+ [peroxisome] + 1.5288e-07 prot_Q08426 [extracellular] + 1.5288e-07 prot_P09110 [extracellular] + 1.5288e-07 prot_P51659 [extracellular] -> 3alpha,7alpha,12alpha-trihydroxy-5beta-24-oxocholestanoyl-CoA [peroxisome] + H+ [peroxisome] + NADH [peroxisome]
   Genes: ACAA1 and EHHADH and HSD17B4

23. (arm) (arm_HMR_1652)
   3alpha,7alpha,12alpha-trihydroxy-5beta-24-oxocholestanoyl-CoA + CoA -> pmet_HMR_1652  (peroxisome)
   Genes: ACAA1 or SCP2 or MYO5B

24. (No1) (HMR_1652No1)
   1.8769e-05 prot_P09110 [extracellular] + pmet_HMR_1652 [peroxisome] -> choloyl-CoA [peroxisome] + propanoyl-CoA [peroxisome]
   Genes: ACAA1

25. (No1) (HMR_1663No1)
   choloyl-CoA [peroxisome] + H2O [peroxisome] + 1.5964e-07 prot_O14734 [extracellular] -> cholate [peroxisome] + CoA [peroxisome] + H+ [peroxisome]
   Genes: ACOT8

26. (No2) (HMR_1652No2)
   9.4162e-06 prot_P22307 [extracellular] + pmet_HMR_1652 [peroxisome] -> choloyl-CoA [peroxisome] + propanoyl-CoA [peroxisome]
   Genes: SCP2

27. (No3) (HMR_1652No3)
   1.8769e-05 prot_Q9ULV0 [extracellular] + pmet_HMR_1652 [peroxisome] -> choloyl-CoA [peroxisome] + propanoyl-CoA [peroxisome]
   Genes: MYO5B

28. Hydroxysteroid (17-Beta) Dehydrogenase 4 (No1) (HSD17B4xNo1)
   3alpha,7alpha,12alpha-trihydroxy-5beta-cholest-24-enoyl-CoA [peroxisome] + H+ [peroxisome] + NADPH [peroxisome] + O2 [peroxisome] + 1.4172e-06 prot_P51659 [extracellular] -> 3alpha,7alpha,12alpha-trihydroxy-5beta-24-oxocholestanoyl-CoA [peroxisome] + H2O [peroxisome] + NADP+ [peroxisome]
   Genes: HSD17B4

29. (No2) (HMR_1638No2)
   12.8601 prot_Q15067 [extracellular] + pmet_HMR_1638 [peroxisome] -> 3alpha,7alpha,12alpha-trihydroxy-5beta-cholest-24-enoyl-CoA [peroxisome] + FAD [peroxisome] + 2 H2O [peroxisome]
   Genes: ACOX1

30. (arm) (arm_HMR_1639)
   25(S)THCA-CoA + O2 -> pmet_HMR_1639  (peroxisome)
   Genes: ACOX3 or ACOX1

31. (No1) (HMR_1639No1)
   12.8601 prot_O15254 [extracellular] + pmet_HMR_1639 [peroxisome] -> 3alpha,7alpha,12alpha-trihydroxy-5beta-cholest-24-enoyl-CoA [peroxisome] + H2O2 [peroxisome]
   Genes: ACOX3

32. (No2) (HMR_1639No2)
   12.8601 prot_Q15067 [extracellular] + pmet_HMR_1639 [peroxisome] -> 3alpha,7alpha,12alpha-trihydroxy-5beta-cholest-24-enoyl-CoA [peroxisome] + H2O2 [peroxisome]
   Genes: ACOX1

33. (No1) (HMR_1635No1)
   25(R)THCA-CoA [mitochondria] + 4.5612e-06 prot_Q9UHK6 [extracellular] -> 25(S)THCA-CoA [mitochondria]
   Genes: AMACR

34. (arm) (arm_HMR_1637)
   25(S)THCA-CoA + O2 -> pmet_HMR_1637  (mitochondria)
   Genes: ACOX3 or ACOX1

35. (No1) (HMR_1637No1)
   12.8601 prot_O15254 [extracellular] + pmet_HMR_1637 [mitochondria] -> 3alpha,7alpha,12alpha-trihydroxy-5beta-cholest-24-enoyl-CoA [mitochondria] + H2O2 [mitochondria]
   Genes: ACOX3

36. (No2) (HMR_1637No2)
   12.8601 prot_Q15067 [extracellular] + pmet_HMR_1637 [mitochondria] -> 3alpha,7alpha,12alpha-trihydroxy-5beta-cholest-24-enoyl-CoA [mitochondria] + H2O2 [mitochondria]
   Genes: ACOX1

37. (arm) (arm_HMR_1653)
   3alpha,7alpha,12alpha-trihydroxy-5beta-24-oxocholestanoyl-CoA + CoA -> pmet_HMR_1653  (mitochondria)
   Genes: ACAA1 or SCP2 or MYO5B

38. (No1) (HMR_1653No1)
   1.8769e-05 prot_P09110 [extracellular] + pmet_HMR_1653 [mitochondria] -> choloyl-CoA [mitochondria] + propanoyl-CoA [mitochondria]
   Genes: ACAA1

39. (No1) (HMR_1662No1)
   choloyl-CoA [mitochondria] + H2O [mitochondria] + 1.5964e-07 prot_O14734 [extracellular] -> cholate [mitochondria] + CoA [mitochondria] + H+ [mitochondria]
   Genes: ACOT8

40. (arm) (arm_HMR_3799)
   H2O + propanoyl-CoA -> pmet_HMR_3799  (mitochondria)
   Genes: ACOT7 or ACOT2 or ACOT1

41. (No1) (HMR_3799No1)
   8.4175e-07 prot_O00154 [extracellular] + pmet_HMR_3799 [mitochondria] -> CoA [mitochondria] + H+ [mitochondria] + propanoate [mitochondria]
   Genes: ACOT7

42. (No2) (HMR_3799No2)
   8.4175e-07 prot_P49753 [extracellular] + pmet_HMR_3799 [mitochondria] -> CoA [mitochondria] + H+ [mitochondria] + propanoate [mitochondria]
   Genes: ACOT2

43. (No3) (HMR_3799No3)
   8.4175e-07 prot_Q86TX2 [extracellular] + pmet_HMR_3799 [mitochondria] -> CoA [mitochondria] + H+ [mitochondria] + propanoate [mitochondria]
   Genes: ACOT1

44. (No2) (HMR_1653No2)
   9.4162e-06 prot_P22307 [extracellular] + pmet_HMR_1653 [mitochondria] -> choloyl-CoA [mitochondria] + propanoyl-CoA [mitochondria]
   Genes: SCP2

45. (No3) (HMR_1653No3)
   1.8769e-05 prot_Q9ULV0 [extracellular] + pmet_HMR_1653 [mitochondria] -> choloyl-CoA [mitochondria] + propanoyl-CoA [mitochondria]
   Genes: MYO5B

46. (arm) (arm_HMR_1659)
   ATP + choloyl-CoA + H2O -> pmet_HMR_1659  (cytosol)
   Genes: IDH3G or ABCD1 or SLC6A8 or DUSP9 or SSR4 or BCAP31 or PLXNB3 or L1CAM

47. (No1) (HMR_1659No1)
   1.0767e-06 prot_P51553 [extracellular] + pmet_HMR_1659 [cytosol] -> ADP [cytosol] + choloyl-CoA [peroxisome] + H+ [cytosol] + Pi [cytosol]
   Genes: IDH3G

48. (No2) (HMR_1659No2)
   pmet_HMR_1659 [cytosol] + 1.0767e-06 prot_P33897 [extracellular] -> ADP [cytosol] + choloyl-CoA [peroxisome] + H+ [cytosol] + Pi [cytosol]
   Genes: ABCD1

49. (No3) (HMR_1659No3)
   pmet_HMR_1659 [cytosol] + 1.0767e-06 prot_P48029 [extracellular] -> ADP [cytosol] + choloyl-CoA [peroxisome] + H+ [cytosol] + Pi [cytosol]
   Genes: SLC6A8

50. (No4) (HMR_1659No4)
   1.0767e-06 prot_Q99956 [extracellular] + pmet_HMR_1659 [cytosol] -> ADP [cytosol] + choloyl-CoA [peroxisome] + H+ [cytosol] + Pi [cytosol]
   Genes: DUSP9

51. (No5) (HMR_1659No5)
   pmet_HMR_1659 [cytosol] + 1.0767e-06 prot_P51571 [extracellular] -> ADP [cytosol] + choloyl-CoA [peroxisome] + H+ [cytosol] + Pi [cytosol]
   Genes: SSR4

52. (No6) (HMR_1659No6)
   pmet_HMR_1659 [cytosol] + 1.0767e-06 prot_P51572 [extracellular] -> ADP [cytosol] + choloyl-CoA [peroxisome] + H+ [cytosol] + Pi [cytosol]
   Genes: BCAP31

53. (No7) (HMR_1659No7)
   pmet_HMR_1659 [cytosol] + 1.0767e-06 prot_Q9ULL4 [extracellular] -> ADP [cytosol] + choloyl-CoA [peroxisome] + H+ [cytosol] + Pi [cytosol]
   Genes: PLXNB3

54. (No8) (HMR_1659No8)
   pmet_HMR_1659 [cytosol] + 1.0767e-06 prot_P32004 [extracellular] -> ADP [cytosol] + choloyl-CoA [peroxisome] + H+ [cytosol] + Pi [cytosol]
   Genes: L1CAM

55. (No1) (HMR_1660No1)
   choloyl-CoA [cytosol] + H2O [cytosol] + 1.5964e-07 prot_O14734 [extracellular] -> cholate [cytosol] + CoA [cytosol] + H+ [cytosol]
   Genes: ACOT8

56. UDP-Glucuronosyltransferase (UGT) cytosolic (cholic acid) (No1) (CA24GScNo1)
   cholate [cytosol] + UDP-glucuronate [cytosol] + 1.9399e-07 prot_Q9Y4X1 [extracellular] -> UDP [cytosol] + Cholic acid-24glucuronide, CA-24G [cytosol]
   Genes: UGT2A1

57. (No1) (HMR_1673No1)
   7alpha-hydroxycholest-4-en-3-one [cytosol] + H+ [cytosol] + NADPH [cytosol] + 0.0014245 prot_P51857 [extracellular] -> 7alpha-hydroxy-5beta-cholestan-3-one [cytosol] + NADP+ [cytosol]
   Genes: AKR1D1

58. (No1) (HMR_1676No1)
   7alpha-hydroxy-5beta-cholestan-3-one [cytosol] + H+ [cytosol] + NADPH [cytosol] + 0.0036075 prot_P42330 [extracellular] -> 5beta-cholestane-3alpha,7alpha-diol [cytosol] + NADP+ [cytosol]
   Genes: AKR1C3

59. RE1826 (RE1826C), EC 1.1.1.1
   5beta-cholestane-3alpha,7alpha-diol + H+ + NADPH + O2 -> H2O + NADP+ + 5Beta-Cholestane-3Alpha,7Alpha,27-Triol  (cytosol)

60. RE1804 (RE1804C), EC 1.5.3.11
   NAD+ + 5Beta-Cholestane-3Alpha,7Alpha,27-Triol -> 3alpha,7alpha-dihydroxy-5beta-cholestan-26-al + H+ + NADH  (cytosol)

61. RE1804C (reversible) (RE1804C_REV), EC 1.5.3.11
   3alpha,7alpha-dihydroxy-5beta-cholestan-26-al + H+ + NADH -> NAD+ + 5Beta-Cholestane-3Alpha,7Alpha,27-Triol  (cytosol)

62. (No1) (HMR_1684No1)
   3alpha,7alpha-dihydroxy-5beta-cholestan-26-al [cytosol] + H+ [cytosol] + NADH [cytosol] + 5.4466e-07 prot_P11766 [extracellular] -> 5beta-cholestane-3alpha,7alpha,26-triol [cytosol] + NAD+ [cytosol]
   Genes: ADH5

63. (reversible) (No1) (HMR_1684_REVNo1)
   5beta-cholestane-3alpha,7alpha,26-triol [cytosol] + NAD+ [cytosol] + 1.5288e-07 prot_P11766 [extracellular] -> 3alpha,7alpha-dihydroxy-5beta-cholestan-26-al [cytosol] + H+ [cytosol] + NADH [cytosol]
   Genes: ADH5

64. (arm) (arm_HMR_1692)
   3alpha,7alpha-dihydroxy-5beta-cholestan-26-al + H2O + NAD+ -> pmet_HMR_1692  (cytosol)
   Genes: ALDH3A2 or ALDH2 or ALDH1B1 or ALDH9A1 or ALDH7A1

65. (No1) (HMR_1692No1)
   7.9365e-05 prot_P51648 [extracellular] + pmet_HMR_1692 [cytosol] -> 3alpha,7alpha-dihydroxy-5beta-cholestanate [cytosol] + 2 H+ [cytosol] + NADH [cytosol]
   Genes: ALDH3A2

66. (reversible) (arm) (arm_HMR_1692_REV)
   3alpha,7alpha-dihydroxy-5beta-cholestanate + 2 H+ + NADH -> pmet_HMR_1692_REV  (cytosol)
   Genes: ALDH3A2 or ALDH2 or ALDH1B1 or ALDH9A1 or ALDH7A1

67. (reversible) (No1) (HMR_1692_REVNo1)
   1.1574e-06 prot_P51648 [extracellular] + pmet_HMR_1692_REV [cytosol] -> 3alpha,7alpha-dihydroxy-5beta-cholestan-26-al [cytosol] + H2O [cytosol] + NAD+ [cytosol]
   Genes: ALDH3A2

68. (reversible) (No2) (HMR_1692_REVNo2)
   1.1574e-06 prot_P05091 [extracellular] + pmet_HMR_1692_REV [cytosol] -> 3alpha,7alpha-dihydroxy-5beta-cholestan-26-al [cytosol] + H2O [cytosol] + NAD+ [cytosol]
   Genes: ALDH2

69. (reversible) (No3) (HMR_1692_REVNo3)
   1.1574e-06 prot_P30837 [extracellular] + pmet_HMR_1692_REV [cytosol] -> 3alpha,7alpha-dihydroxy-5beta-cholestan-26-al [cytosol] + H2O [cytosol] + NAD+ [cytosol]
   Genes: ALDH1B1

70. (reversible) (No4) (HMR_1692_REVNo4)
   1.1574e-06 prot_P49189 [extracellular] + pmet_HMR_1692_REV [cytosol] -> 3alpha,7alpha-dihydroxy-5beta-cholestan-26-al [cytosol] + H2O [cytosol] + NAD+ [cytosol]
   Genes: ALDH9A1

71. (reversible) (No5) (HMR_1692_REVNo5)
   1.1574e-06 prot_P49419 [extracellular] + pmet_HMR_1692_REV [cytosol] -> 3alpha,7alpha-dihydroxy-5beta-cholestan-26-al [cytosol] + H2O [cytosol] + NAD+ [cytosol]
   Genes: ALDH7A1

72. (No2) (HMR_1692No2)
   7.9365e-05 prot_P05091 [extracellular] + pmet_HMR_1692 [cytosol] -> 3alpha,7alpha-dihydroxy-5beta-cholestanate [cytosol] + 2 H+ [cytosol] + NADH [cytosol]
   Genes: ALDH2

73. (No3) (HMR_1692No3)
   7.9365e-05 prot_P30837 [extracellular] + pmet_HMR_1692 [cytosol] -> 3alpha,7alpha-dihydroxy-5beta-cholestanate [cytosol] + 2 H+ [cytosol] + NADH [cytosol]
   Genes: ALDH1B1

74. (No4) (HMR_1692No4)
   7.9365e-05 prot_P49189 [extracellular] + pmet_HMR_1692 [cytosol] -> 3alpha,7alpha-dihydroxy-5beta-cholestanate [cytosol] + 2 H+ [cytosol] + NADH [cytosol]
   Genes: ALDH9A1

75. (No5) (HMR_1692No5)
   7.9365e-05 prot_P49419 [extracellular] + pmet_HMR_1692 [cytosol] -> 3alpha,7alpha-dihydroxy-5beta-cholestanate [cytosol] + 2 H+ [cytosol] + NADH [cytosol]
   Genes: ALDH7A1

76. (No1) (HMR_1700No1)
   3alpha,7alpha-dihydroxy-5beta-cholestanate [peroxisome] + ATP [peroxisome] + CoA [peroxisome] + 0.00017815 prot_Q9Y2P5 [extracellular] -> 25(R)DHCA-CoA [peroxisome] + AMP [peroxisome] + PPi [peroxisome]
   Genes: SLC27A5

77. (No1) (HMR_1703No1)
   25(R)DHCA-CoA [peroxisome] + 4.5612e-06 prot_Q9UHK6 [extracellular] -> 25(S)DHCA-CoA [peroxisome]
   Genes: AMACR

78. (reversible) (No1) (HMR_1703_REVNo1)
   25(S)DHCA-CoA [peroxisome] + 4.5612e-06 prot_Q9UHK6 [extracellular] -> 25(R)DHCA-CoA [peroxisome]
   Genes: AMACR

79. Alpha-Methylacyl Coenzyme A Racemase (Reductase) (No1) (AMACR2pNo1)
   25(R)DHCA-CoA [peroxisome] + 0.5 O2 [peroxisome] + 4.5612e-06 prot_Q9UHK6 [extracellular] -> 3alpha,7alpha-dihydroxy-5beta-cholest-24-enoyl-CoA [peroxisome] + H2O [peroxisome]
   Genes: AMACR

80. (No1) (HMR_1706No1)
   3alpha,7alpha-dihydroxy-5beta-cholest-24-enoyl-CoA [peroxisome] + H2O [peroxisome] + 3.858e-09 prot_Q08426 [extracellular] + 3.858e-09 prot_P09110 [extracellular] + 3.858e-09 prot_P51659 [extracellular] -> (24R,25R)3alpha,7alpha,24-trihydroxy-5beta-cholestanoyl-CoA [peroxisome]
   Genes: ACAA1 and EHHADH and HSD17B4

81. (No1) (HMR_1708No1)
   (24R,25R)3alpha,7alpha,24-trihydroxy-5beta-cholestanoyl-CoA [peroxisome] + NAD+ [peroxisome] + 1.5288e-07 prot_Q08426 [extracellular] + 1.5288e-07 prot_P09110 [extracellular] + 1.5288e-07 prot_P51659 [extracellular] -> 3alpha,7alpha-dihydroxy-24-oxo-5beta-cholestanoyl coa [peroxisome] + H+ [peroxisome] + NADH [peroxisome]
   Genes: ACAA1 and EHHADH and HSD17B4

82. (arm) (arm_HMR_1710)
   3alpha,7alpha-dihydroxy-24-oxo-5beta-cholestanoyl coa + CoA -> pmet_HMR_1710  (peroxisome)
   Genes: ACAA1 or SCP2 or MYO5B

83. (No1) (HMR_1710No1)
   1.8769e-05 prot_P09110 [extracellular] + pmet_HMR_1710 [peroxisome] -> chenodeoxycholoyl-CoA [peroxisome] + propanoyl-CoA [peroxisome]
   Genes: ACAA1

84. (No2) (HMR_1710No2)
   9.4162e-06 prot_P22307 [extracellular] + pmet_HMR_1710 [peroxisome] -> chenodeoxycholoyl-CoA [peroxisome] + propanoyl-CoA [peroxisome]
   Genes: SCP2

85. (No3) (HMR_1710No3)
   1.8769e-05 prot_Q9ULV0 [extracellular] + pmet_HMR_1710 [peroxisome] -> chenodeoxycholoyl-CoA [peroxisome] + propanoyl-CoA [peroxisome]
   Genes: MYO5B

86. Hydroxysteroid (17-Beta) Dehydrogenase 4 (No1) (HSD17B42xNo1)
   (24R,25R)3alpha,7alpha,24-trihydroxy-5beta-cholestanoyl-CoA [peroxisome] + 2 H+ [peroxisome] + 2 NADPH [peroxisome] + O2 [peroxisome] + 1.4172e-06 prot_P51659 [extracellular] -> 3alpha,7alpha-dihydroxy-5beta-cholest-24-enoyl-CoA [peroxisome] + 3 H2O [peroxisome] + 2 NADP+ [peroxisome]
   Genes: HSD17B4

87. Peroxisomal Thiolase 2 (No1) (SCP2xNo1)
   7 3alpha,7alpha-dihydroxy-5beta-cholest-24-enoyl-CoA [peroxisome] + 3 CO2 [peroxisome] + 8 CoA [peroxisome] + 2 H2O [peroxisome] + 7.533e-05 prot_P22307 [extracellular] -> 8 propanoyl-CoA [peroxisome] + 7 Chenodeoxyglycocholoyl Coenzyme A [peroxisome]
   Genes: SCP2

88. Propionyl Coenzyme A C2-Trimethyltridecanoyltransferase (No1) (RE1836XNo1)
   25(R)DHCA-CoA [peroxisome] + CoA [peroxisome] + O2 [peroxisome] + 9.4162e-06 prot_P22307 [extracellular] -> chenodeoxycholoyl-CoA [peroxisome] + H2O [peroxisome] + propanoyl-CoA [peroxisome]
   Genes: SCP2

89. (arm) (arm_HMR_1718)
   chenodeoxycholoyl-CoA + H2O -> pmet_HMR_1718  (cytosol)
   Genes: ACOT7 or ACOT2 or ACOT1

90. (No1) (HMR_1718No1)
   8.4175e-07 prot_O00154 [extracellular] + pmet_HMR_1718 [cytosol] -> chenodiol [cytosol] + CoA [cytosol] + H+ [cytosol]
   Genes: ACOT7

91. (No2) (HMR_1718No2)
   8.4175e-07 prot_P49753 [extracellular] + pmet_HMR_1718 [cytosol] -> chenodiol [cytosol] + CoA [cytosol] + H+ [cytosol]
   Genes: ACOT2

92. (No3) (HMR_1718No3)
   8.4175e-07 prot_Q86TX2 [extracellular] + pmet_HMR_1718 [cytosol] -> chenodiol [cytosol] + CoA [cytosol] + H+ [cytosol]
   Genes: ACOT1

93. (No1) (HMR_1730No1)
   H2O [cytosol] + sulfochenodeoxycholate [cytosol] + 4.2867e-05 prot_P08842 [extracellular] -> chenodiol [cytosol] + H+ [cytosol] + sulfate [cytosol]
   Genes: STS

94. (No1) (HMR_1738No1)
   cholest-5-ene-3beta,7alpha,24(S)-triol [cytosol] + NAD+ [cytosol] + 0.0015753 prot_Q9H2F3 [extracellular] -> 4-cholesten-7alpha,24(S)-diol-3-one [cytosol] + H+ [cytosol] + NADH [cytosol]
   Genes: HSD3B7

95. (No1) (HMR_1786No1)
   cholesterol [cytosol] + H+ [cytosol] + NADPH [cytosol] + O2 [cytosol] + 5.2659e-08 prot_O95992 [extracellular] -> 26-hydroxycholesterol [cytosol] + H2O [cytosol] + NADP+ [cytosol]
   Genes: CH25H

96. (No1) (HMR_1797No1)
   26-hydroxycholesterol [cytosol] + H+ [cytosol] + NADPH [cytosol] + O2 [cytosol] + 1.177e-05 prot_P05181 [extracellular] -> cholest-5-ene-3beta,7alpha,27-triol [cytosol] + H2O [cytosol] + NADP+ [cytosol]
   Genes: CYP2E1

97. (No1) (HMR_1766No1)
   cholest-5-ene-3beta,7alpha,27-triol [cytosol] + NAD+ [cytosol] + 0.0015753 prot_Q9H2F3 [extracellular] -> 4-cholesten-7alpha,27-diol-3-one [cytosol] + H+ [cytosol] + NADH [cytosol]
   Genes: HSD3B7

98. (No1) (HMR_3908No1)
   cysteine [cytosol] + O2 [cytosol] + 0.0001634 prot_Q16878 [extracellular] -> 3-sulfinoalanine [cytosol] + 2 H+ [cytosol]
   Genes: CDO1

99. (arm) (arm_HMR_3910)
   3-sulfinoalanine + 2 H+ -> pmet_HMR_3910  (cytosol)
   Genes: GAD1 or CSAD

100. (No1) (HMR_3910No1)
   3.6075e-05 prot_Q99259 [extracellular] + pmet_HMR_3910 [cytosol] -> CO2 [cytosol] + hypotaurine [cytosol]
   Genes: GAD1

101. (No2) (HMR_3910No2)
   pmet_HMR_3910 [cytosol] + 4.7402e-05 prot_Q9Y600 [extracellular] -> CO2 [cytosol] + hypotaurine [cytosol]
   Genes: CSAD

102. (No1) (HMR_4679No1)
   cysteamine [cytosol] + O2 [cytosol] + 5.144e-05 prot_Q96SZ5 [extracellular] -> H+ [cytosol] + hypotaurine [cytosol]
   Genes: ADO

103. (arm) (arm_HMR_8065)
   H+ + L-cysteate -> pmet_HMR_8065  (cytosol)
   Genes: GAD1 or CSAD

104. (No1) (HMR_8065No1)
   3.6075e-05 prot_Q99259 [extracellular] + pmet_HMR_8065 [cytosol] -> CO2 [cytosol] + taurine [cytosol]
   Genes: GAD1

105. (No2) (HMR_8065No2)
   4.7402e-05 prot_Q9Y600 [extracellular] + pmet_HMR_8065 [cytosol] -> CO2 [cytosol] + taurine [cytosol]
   Genes: CSAD

106. Aldehyde Dehydrogenase (NAD+) (arm) (arm_RE3346M)
   3alpha,7alpha,12alpha-trihydroxy-5beta-cholestanate + 2 H+ + NADH -> pmet_RE3346M  (mitochondria)
   Genes: ALDH2 or ALDH1B1 or ALDH7A1

107. Aldehyde Dehydrogenase (NAD+) (No1) (RE3346MNo1)
   1.1574e-06 prot_P05091 [extracellular] + pmet_RE3346M [mitochondria] -> 3alpha,7alpha,12alpha-trihydroxy-5beta-cholestan-27-al [mitochondria] + H2O [mitochondria] + NAD+ [mitochondria]
   Genes: ALDH2

108. Aldehyde Dehydrogenase (NAD+) (No2) (RE3346MNo2)
   1.1574e-06 prot_P30837 [extracellular] + pmet_RE3346M [mitochondria] -> 3alpha,7alpha,12alpha-trihydroxy-5beta-cholestan-27-al [mitochondria] + H2O [mitochondria] + NAD+ [mitochondria]
   Genes: ALDH1B1

109. Aldehyde Dehydrogenase (NAD+) (No3) (RE3346MNo3)
   1.1574e-06 prot_P49419 [extracellular] + pmet_RE3346M [mitochondria] -> 3alpha,7alpha,12alpha-trihydroxy-5beta-cholestan-27-al [mitochondria] + H2O [mitochondria] + NAD+ [mitochondria]
   Genes: ALDH7A1

110. UDP-Glucuronosyltransferase (UGT) cytosolic (chenodeoxycholic acid) (No1) (CDCA24GScNo1)
   UDP-glucuronate [cytosol] + Chenodeoxycholate [cytosol] + 1.9399e-07 prot_P35503 [extracellular] -> UDP [cytosol] + Chenodeoxycholic acid-24glucuronide, CDCA-24G [cytosol]
   Genes: UGT1A3

111. UDP-Glucuronosyltransferase (UGT) cytosolic (chenodeoxycholic acid) (No1) (CDCA3GScNo1)
   UDP-glucuronate [cytosol] + Chenodeoxycholate [cytosol] + 1.9399e-07 prot_Q6UWM9 [extracellular] -> UDP [cytosol] + Chenodeoxycholic acid-3glucuronide, CDCA-3G [cytosol]
   Genes: UGT2A3

112. UDP-Glucuronosyltransferase (UGT) cytosolic (deoxycholic acid) (No1) (DCA24GScNo1)
   3alpha,12alpha-dihydroxy-5beta-cholanate [cytosol] + UDP-glucuronate [cytosol] + 1.9399e-07 prot_P16662 [extracellular] -> UDP [cytosol] + Deoxycholic acid-24glucuronide, CDA-24G [cytosol]
   Genes: UGT2B7

113. UDP-Glucuronosyltransferase (UGT) cytosolic (deoxycholic acid) (No1) (DCA3GScNo1)
   3alpha,12alpha-dihydroxy-5beta-cholanate [cytosol] + UDP-glucuronate [cytosol] + 1.9399e-07 prot_P16662 [extracellular] -> UDP [cytosol] + Deoxycholic acid-3glucuronide, CDA-3G [cytosol]
   Genes: UGT2B7

114. UDP-Glucuronosyltransferase (UGT) cytosolic (hyocholic acid) (No1) (HCA24GScNo1)
   UDP-glucuronate [cytosol] + Hyocholic acid; gamma-Muricholate [cytosol] + 1.9399e-07 prot_Q6UWM9 [extracellular] -> UDP [cytosol] + Hyocholic acid-24glucuronide, HCA-24G [cytosol]
   Genes: UGT2A3

115. UDP-Glucuronosyltransferase (UGT) cytosolic (hyocholic acid) (No1) (HCA6GScNo1)
   UDP-glucuronate [cytosol] + Hyocholic acid; gamma-Muricholate [cytosol] + 1.9399e-07 prot_P06133 [extracellular] -> UDP [cytosol] + Hyocholic acid-6glucuronide, HCA-6G [cytosol]
   Genes: UGT2B4

116. UDP-Glucuronosyltransferase (UGT) cytosolic (hyodeoxycholic acid) (No1) (HDCA24GScNo1)
   hyodeoxycholate [cytosol] + UDP-glucuronate [cytosol] + 1.9399e-07 prot_P35503 [extracellular] -> H+ [cytosol] + UDP [cytosol] + Hyodeoxycholic acid-24glucuronide, HDCA-24G [cytosol]
   Genes: UGT1A3

117. UDP-Glucuronosyltransferase (UGT) cytosolic (hyodeoxycholic acid) (No1) (HDCA6GScNo1)
   hyodeoxycholate [cytosol] + UDP-glucuronate [cytosol] + 1.9399e-07 prot_Q6UWM9 [extracellular] -> H+ [cytosol] + UDP [cytosol] + Hyodeoxycholic acid-6glucuronide, HDCA-6G [cytosol]
   Genes: UGT2A3

118. UDP-Glucuronosyltransferase (UGT) cytosolic (lithocholic acid) (No1) (LCA24GScNo1)
   lithocholate [cytosol] + UDP-glucuronate [cytosol] + 1.9399e-07 prot_P35503 [extracellular] -> UDP [cytosol] + Lithocholic acid-24glucuronide, CDCA-24G [cytosol]
   Genes: UGT1A3

119. UDP-Glucuronosyltransferase (UGT) cytosolic (lithocholic acid) (No1) (LCA3GScNo1)
   lithocholate [cytosol] + UDP-glucuronate [cytosol] + 1.9399e-07 prot_Q6UWM9 [extracellular] -> UDP [cytosol] + Lithocholic acid-3glucuronide, CDCA-3G [cytosol]
   Genes: UGT2A3

120. (No1) (HMR_1627No1)
   3alpha,7alpha,12alpha-trihydroxy-5beta-cholestanate [cytosol] + ATP [cytosol] + CoA [cytosol] + 0.00017815 prot_Q9Y2P5 [extracellular] -> 25(R)THCA-CoA [cytosol] + AMP [cytosol] + PPi [cytosol]
   Genes: SLC27A5

121. (No1) (HMR_1802No1)
   5beta-cholestan-3alpha,7alpha,12alpha-triol [mitochondria] + H+ [mitochondria] + NADPH [mitochondria] + O2 [mitochondria] + 1.177e-05 prot_P05181 [extracellular] -> 5beta-cholestane-3alpha,7alpha,12alpha,27-tetraol [mitochondria] + H2O [mitochondria] + NADP+ [mitochondria]
   Genes: CYP2E1

122. (No1) (HMR_1805No1)
   5beta-cholestane-3alpha,7alpha,12alpha,27-tetraol [mitochondria] + H+ [mitochondria] + NADPH [mitochondria] + O2 [mitochondria] + 1.177e-05 prot_P05181 [extracellular] -> 5beta-cholestane-3alpha,7alpha,12alpha,27,27-pentaol [mitochondria] + H2O [mitochondria] + NADP+ [mitochondria]
   Genes: CYP2E1

123. (reversible) (No1) (HMR_1802_REVNo1)
   5beta-cholestane-3alpha,7alpha,12alpha,27-tetraol [mitochondria] + H2O [mitochondria] + NADP+ [mitochondria] + 6.5669e-06 prot_P05181 [extracellular] -> 5beta-cholestan-3alpha,7alpha,12alpha-triol [mitochondria] + H+ [mitochondria] + NADPH [mitochondria] + O2 [mitochondria]
   Genes: CYP2E1

124. (arm) (arm_HMR_1813)
   3alpha,7alpha,12alpha,25-tetrahydroxy-5beta-cholestane-24-one + H+ + NADPH -> pmet_HMR_1813  (endoplasmic reticulum)
   Genes: HSD3B7 or HTATIP2 or RDH10 or CBR4 or CTBP1 or RDH13 or BDH2 or HSD11B1L or WWOX or ADH5 or AKR1B10 or HSD17B11 or HSD17B8 or RDH14

125. (No1) (HMR_1813No1)
   0.0015753 prot_Q9H2F3 [extracellular] + pmet_HMR_1813 [endoplasmic reticulum] -> 5beta-cholestane-3alpha,7alpha,12alpha,24s,25-pentol [endoplasmic reticulum] + NADP+ [endoplasmic reticulum]
   Genes: HSD3B7

126. (reversible) (arm) (arm_HMR_1813_REV)
   5beta-cholestane-3alpha,7alpha,12alpha,24s,25-pentol + NADP+ -> pmet_HMR_1813_REV  (endoplasmic reticulum)
   Genes: HSD3B7 or HTATIP2 or RDH10 or CBR4 or CTBP1 or RDH13 or BDH2 or HSD11B1L or WWOX or ADH5 or AKR1B10 or HSD17B11 or HSD17B8 or RDH14

127. (reversible) (No1) (HMR_1813_REVNo1)
   0.0015753 prot_Q9H2F3 [extracellular] + pmet_HMR_1813_REV [endoplasmic reticulum] -> 3alpha,7alpha,12alpha,25-tetrahydroxy-5beta-cholestane-24-one [endoplasmic reticulum] + H+ [endoplasmic reticulum] + NADPH [endoplasmic reticulum]
   Genes: HSD3B7

128. (reversible) (No2) (HMR_1813_REVNo2)
   1.1067e-06 prot_Q9BUP3 [extracellular] + pmet_HMR_1813_REV [endoplasmic reticulum] -> 3alpha,7alpha,12alpha,25-tetrahydroxy-5beta-cholestane-24-one [endoplasmic reticulum] + H+ [endoplasmic reticulum] + NADPH [endoplasmic reticulum]
   Genes: HTATIP2

129. (reversible) (No3) (HMR_1813_REVNo3)
   0.15432 prot_Q8IZV5 [extracellular] + pmet_HMR_1813_REV [endoplasmic reticulum] -> 3alpha,7alpha,12alpha,25-tetrahydroxy-5beta-cholestane-24-one [endoplasmic reticulum] + H+ [endoplasmic reticulum] + NADPH [endoplasmic reticulum]
   Genes: RDH10

130. (reversible) (No4) (HMR_1813_REVNo4)
   1.1067e-06 prot_Q8N4T8 [extracellular] + pmet_HMR_1813_REV [endoplasmic reticulum] -> 3alpha,7alpha,12alpha,25-tetrahydroxy-5beta-cholestane-24-one [endoplasmic reticulum] + H+ [endoplasmic reticulum] + NADPH [endoplasmic reticulum]
   Genes: CBR4

131. (reversible) (No5) (HMR_1813_REVNo5)
   1.1067e-06 prot_Q13363 [extracellular] + pmet_HMR_1813_REV [endoplasmic reticulum] -> 3alpha,7alpha,12alpha,25-tetrahydroxy-5beta-cholestane-24-one [endoplasmic reticulum] + H+ [endoplasmic reticulum] + NADPH [endoplasmic reticulum]
   Genes: CTBP1

132. (reversible) (No6) (HMR_1813_REVNo6)
   1.1067e-06 prot_Q8NBN7 [extracellular] + pmet_HMR_1813_REV [endoplasmic reticulum] -> 3alpha,7alpha,12alpha,25-tetrahydroxy-5beta-cholestane-24-one [endoplasmic reticulum] + H+ [endoplasmic reticulum] + NADPH [endoplasmic reticulum]
   Genes: RDH13

133. (reversible) (No7) (HMR_1813_REVNo7)
   0.00054825 prot_Q9BUT1 [extracellular] + pmet_HMR_1813_REV [endoplasmic reticulum] -> 3alpha,7alpha,12alpha,25-tetrahydroxy-5beta-cholestane-24-one [endoplasmic reticulum] + H+ [endoplasmic reticulum] + NADPH [endoplasmic reticulum]
   Genes: BDH2

134. (reversible) (No8) (HMR_1813_REVNo8)
   1.1067e-06 prot_Q7Z5J1 [extracellular] + pmet_HMR_1813_REV [endoplasmic reticulum] -> 3alpha,7alpha,12alpha,25-tetrahydroxy-5beta-cholestane-24-one [endoplasmic reticulum] + H+ [endoplasmic reticulum] + NADPH [endoplasmic reticulum]
   Genes: HSD11B1L

135. (reversible) (No9) (HMR_1813_REVNo9)
   1.1067e-06 prot_Q9NZC7 [extracellular] + pmet_HMR_1813_REV [endoplasmic reticulum] -> 3alpha,7alpha,12alpha,25-tetrahydroxy-5beta-cholestane-24-one [endoplasmic reticulum] + H+ [endoplasmic reticulum] + NADPH [endoplasmic reticulum]
   Genes: WWOX

136. (reversible) (No10) (HMR_1813_REVNo10)
   9.812e-07 prot_P11766 [extracellular] + pmet_HMR_1813_REV [endoplasmic reticulum] -> 3alpha,7alpha,12alpha,25-tetrahydroxy-5beta-cholestane-24-one [endoplasmic reticulum] + H+ [endoplasmic reticulum] + NADPH [endoplasmic reticulum]
   Genes: ADH5

137. (reversible) (No11) (HMR_1813_REVNo11)
   1.1067e-06 prot_O60218 [extracellular] + pmet_HMR_1813_REV [endoplasmic reticulum] -> 3alpha,7alpha,12alpha,25-tetrahydroxy-5beta-cholestane-24-one [endoplasmic reticulum] + H+ [endoplasmic reticulum] + NADPH [endoplasmic reticulum]
   Genes: AKR1B10

138. (reversible) (No12) (HMR_1813_REVNo12)
   4.7893e-05 prot_Q8NBQ5 [extracellular] + pmet_HMR_1813_REV [endoplasmic reticulum] -> 3alpha,7alpha,12alpha,25-tetrahydroxy-5beta-cholestane-24-one [endoplasmic reticulum] + H+ [endoplasmic reticulum] + NADPH [endoplasmic reticulum]
   Genes: HSD17B11

139. (reversible) (No13) (HMR_1813_REVNo13)
   4.7893e-05 prot_Q92506 [extracellular] + pmet_HMR_1813_REV [endoplasmic reticulum] -> 3alpha,7alpha,12alpha,25-tetrahydroxy-5beta-cholestane-24-one [endoplasmic reticulum] + H+ [endoplasmic reticulum] + NADPH [endoplasmic reticulum]
   Genes: HSD17B8

140. (reversible) (No14) (HMR_1813_REVNo14)
   1.1067e-06 prot_Q9HBH5 [extracellular] + pmet_HMR_1813_REV [endoplasmic reticulum] -> 3alpha,7alpha,12alpha,25-tetrahydroxy-5beta-cholestane-24-one [endoplasmic reticulum] + H+ [endoplasmic reticulum] + NADPH [endoplasmic reticulum]
   Genes: RDH14

141. (No2) (HMR_1813No2)
   1.5518e-06 prot_Q9BUP3 [extracellular] + pmet_HMR_1813 [endoplasmic reticulum] -> 5beta-cholestane-3alpha,7alpha,12alpha,24s,25-pentol [endoplasmic reticulum] + NADP+ [endoplasmic reticulum]
   Genes: HTATIP2

142. (No3) (HMR_1813No3)
   0.50505 prot_Q8IZV5 [extracellular] + pmet_HMR_1813 [endoplasmic reticulum] -> 5beta-cholestane-3alpha,7alpha,12alpha,24s,25-pentol [endoplasmic reticulum] + NADP+ [endoplasmic reticulum]
   Genes: RDH10

143. (No4) (HMR_1813No4)
   1.5518e-06 prot_Q8N4T8 [extracellular] + pmet_HMR_1813 [endoplasmic reticulum] -> 5beta-cholestane-3alpha,7alpha,12alpha,24s,25-pentol [endoplasmic reticulum] + NADP+ [endoplasmic reticulum]
   Genes: CBR4

144. (No5) (HMR_1813No5)
   1.5518e-06 prot_Q13363 [extracellular] + pmet_HMR_1813 [endoplasmic reticulum] -> 5beta-cholestane-3alpha,7alpha,12alpha,24s,25-pentol [endoplasmic reticulum] + NADP+ [endoplasmic reticulum]
   Genes: CTBP1

145. (No6) (HMR_1813No6)
   1.5518e-06 prot_Q8NBN7 [extracellular] + pmet_HMR_1813 [endoplasmic reticulum] -> 5beta-cholestane-3alpha,7alpha,12alpha,24s,25-pentol [endoplasmic reticulum] + NADP+ [endoplasmic reticulum]
   Genes: RDH13

146. (No7) (HMR_1813No7)
   0.00054825 prot_Q9BUT1 [extracellular] + pmet_HMR_1813 [endoplasmic reticulum] -> 5beta-cholestane-3alpha,7alpha,12alpha,24s,25-pentol [endoplasmic reticulum] + NADP+ [endoplasmic reticulum]
   Genes: BDH2

147. (No8) (HMR_1813No8)
   1.5518e-06 prot_Q7Z5J1 [extracellular] + pmet_HMR_1813 [endoplasmic reticulum] -> 5beta-cholestane-3alpha,7alpha,12alpha,24s,25-pentol [endoplasmic reticulum] + NADP+ [endoplasmic reticulum]
   Genes: HSD11B1L

148. (No9) (HMR_1813No9)
   1.5518e-06 prot_Q9NZC7 [extracellular] + pmet_HMR_1813 [endoplasmic reticulum] -> 5beta-cholestane-3alpha,7alpha,12alpha,24s,25-pentol [endoplasmic reticulum] + NADP+ [endoplasmic reticulum]
   Genes: WWOX

149. (No10) (HMR_1813No10)
   5.7774e-08 prot_P11766 [extracellular] + pmet_HMR_1813 [endoplasmic reticulum] -> 5beta-cholestane-3alpha,7alpha,12alpha,24s,25-pentol [endoplasmic reticulum] + NADP+ [endoplasmic reticulum]
   Genes: ADH5

150. (No11) (HMR_1813No11)
   1.5518e-06 prot_O60218 [extracellular] + pmet_HMR_1813 [endoplasmic reticulum] -> 5beta-cholestane-3alpha,7alpha,12alpha,24s,25-pentol [endoplasmic reticulum] + NADP+ [endoplasmic reticulum]
   Genes: AKR1B10

151. (No12) (HMR_1813No12)
   4.7893e-05 prot_Q8NBQ5 [extracellular] + pmet_HMR_1813 [endoplasmic reticulum] -> 5beta-cholestane-3alpha,7alpha,12alpha,24s,25-pentol [endoplasmic reticulum] + NADP+ [endoplasmic reticulum]
   Genes: HSD17B11

152. (No13) (HMR_1813No13)
   4.7893e-05 prot_Q92506 [extracellular] + pmet_HMR_1813 [endoplasmic reticulum] -> 5beta-cholestane-3alpha,7alpha,12alpha,24s,25-pentol [endoplasmic reticulum] + NADP+ [endoplasmic reticulum]
   Genes: HSD17B8

153. (No14) (HMR_1813No14)
   1.5518e-06 prot_Q9HBH5 [extracellular] + pmet_HMR_1813 [endoplasmic reticulum] -> 5beta-cholestane-3alpha,7alpha,12alpha,24s,25-pentol [endoplasmic reticulum] + NADP+ [endoplasmic reticulum]
   Genes: RDH14

154. Aldehyde Dehydrogenase (NAD+) (No1) (RE3346CNo1)
   3alpha,7alpha,12alpha-trihydroxy-5beta-cholestanate [cytosol] + 2 H+ [cytosol] + NADH [cytosol] + 1.1574e-06 prot_P49189 [extracellular] -> H2O [cytosol] + NAD+ [cytosol] + 3alpha,7alpha,12alpha-trihydroxy-5beta-cholestan-27-al [cytosol]
   Genes: ALDH9A1

155. Aldehyde Dehydrogenase (NAD+) (reversible) (No1) (RE3346C_REVNo1)
   H2O [cytosol] + NAD+ [cytosol] + 3alpha,7alpha,12alpha-trihydroxy-5beta-cholestan-27-al [cytosol] + 7.9365e-05 prot_P49189 [extracellular] -> 3alpha,7alpha,12alpha-trihydroxy-5beta-cholestanate [cytosol] + 2 H+ [cytosol] + NADH [cytosol]
   Genes: ALDH9A1